One subsystem of Model Exported from COBRA Toolbox (emilpaulitz/PCM), a genome-scale metabolic model of Arabidopsis thaliana: 5 reactions and 3 genes.

reaction | equation | compartment | EC | gene rule | PMID
ATP:dCDP phosphotransferase | Adenosine 5-triphosphate + H+, proton + dCDP ⇌ Adenosine 5-diphosphate + dCTP | chloroplast | 2.7.4.6 | NDPK3 or NDPK2 or AT4G23900 | -
ATP:dTDP phosphotransferase | Adenosine 5-triphosphate + H+, proton + dTDP ⇌ Adenosine 5-diphosphate + dTTP | chloroplast | 2.7.4.6 | NDPK3 or NDPK2 or AT4G23900 | -
ATP:dUDP phosphotransferase | Adenosine 5-triphosphate + dUDP ⇌ Adenosine 5-diphosphate + dUTP | chloroplast | 2.7.4.6 | NDPK3 or NDPK2 or AT4G23900 | -
dUTP nucleotidohydrolase | H2O, water + H+, proton + dUTP → Diphosphate, Pyrophosphate + dUMP | chloroplast | 3.6.1.23 | unknown gene | -
ATP:dTMP phosphotransferase | Adenosine 5-triphosphate + H+, proton + dTMP → Adenosine 5-diphosphate + dTDP | chloroplast | 2.7.4.12, 2.7.4.9 | - | -

Genes: NDPK3, NDPK2, AT4G23900

Subsystem: MetaCyc:pyrimidine deoxyribonucleotides de novo biosynthesis I